AGORA2 Vibrio mimicus CAIM 602: Glycerophospholipid metabolism (part 2 of 2)
Organism: Vibrio mimicus CAIM 602
191 reactions and 60 genes.

95. isotetradecanoyl-glycerol-3-phosphate O-acyltransferase (G3PATI14), EC 2.3.1.15
   Glycerol 3-phosphate + H+ + fa1coa,Iso-C14:0 CoA Isotetradecanoyl-CoA → 1-isotetradecanoyl-sn-glycerol 3-phosphate (12-methyl-tridecanoyl, iso-C14) + CoA  (cytosol)
   Genes: (plsY [WP_000188016.1] or D908_RS07195) or (D908_RS03235 and D908_RS12680)
   MetaNetX MNXR28664

96. isotetradecanoyl-1-acylglycerol-3-phosphate O-acyltransferase (ACOAAGPATI14), EC 2.3.1.51
   1-isotetradecanoyl-sn-glycerol 3-phosphate (12-methyl-tridecanoyl, iso-C14) + fa1coa,Iso-C14:0 CoA Isotetradecanoyl-CoA → CoA + H+ + 1,2-diisotetradecanoyl-sn-glycerol 3-phosphate (12-methyl-tridecanoyl, iso-C14)  (cytosol)
   Genes: DYA86_RS05965 [WP_005523571.1] or D908_RS14115 or DYA86_RS08855 [WP_000561034.1] or D908_RS12960 or DYA86_RS06075 [WP_005523590.1] or D908_RS13060
   MetaNetX MNXR28673

97. isotetradecanoyl-phosphatidate cytidylyltransferase (DASYNI14), EC 2.7.7.41
   CTP + H+ + 1,2-diisotetradecanoyl-sn-glycerol 3-phosphate (12-methyl-tridecanoyl, iso-C14) → CDP-1,2-diisotetradecanoylglycerol (12-methyl-tridecanoyl, iso-C14) + Diphosphate  (cytosol)
   Genes: DYA86_RS05960 [WP_000932186.1] or D908_RS13065 or D908_RS17215
   MetaNetX MNXR80503

98. isotetradecanoyl-CDPdiacylglycerolsn-glycerol-3-phosphate 3-phosphatidyltransferase (PGSAI14), EC 2.7.8.5
   CDP-1,2-diisotetradecanoylglycerol (12-methyl-tridecanoyl, iso-C14) + Glycerol 3-phosphate → CMP + H+ + Phosphatidylglycerophosphate (12-methyltridecanoyl, iso-C14)  (cytosol)
   Genes: pgsA [WP_001211973.1] or D908_RS09635 or DYA86_RS05955 [WP_005523569.1] or D908_RS13070
   MetaNetX MNXR28718

99. isotetradecanoyl-Phosphatidylglycerophosphate phosphohydrolase (PGPPI14), EC 3.1.3.27
   H2O + Phosphatidylglycerophosphate (12-methyltridecanoyl, iso-C14) → Phosphatidylglycerol (12-methyltridecanoyl, iso-C14) + phosphate  (cytosol)
   Genes: (pgpA [WP_005522402.1] or D908_RS17175) or D908_RS07020
   MetaNetX MNXR28724

100. isotetradecanoyl-CDPdiacylglycerol-serine O-phosphatidyltransferase (PSSAI14), EC 2.7.8.8
   CDP-1,2-diisotetradecanoylglycerol (12-methyl-tridecanoyl, iso-C14) + L-serine → CMP + H+ + Phosphatidylserine (12-methyl-tridecanoyl, iso-C14)  (cytosol)
   Genes: D908_RS04395
   MetaNetX MNXR28685

101. isotetradecanoyl-phosphatidylserine decarboxylase (PSDI14), EC 4.1.1.65
   H+ + Phosphatidylserine (12-methyl-tridecanoyl, iso-C14) → CO2 + Phosphatidylethanolamine (12-methyl-tridecanoyl, iso-C14)  (cytosol)
   Genes: D908_RS18605 or asd [WP_000357927.1]
   MetaNetX MNXR28691

102. isopentadecanoyl-glycerol-3-phosphate O-acyltransferase (G3PATI15), EC 2.3.1.15
   Glycerol 3-phosphate + H+ + fa3coa,Iso-C15:0 CoA Isopentadecanoyl-CoA → 1-isopentadecanoyl-sn-glycerol 3-phosphate (13-methyl-tetradecanoyl, iso-C15) + CoA  (cytosol)
   Genes: (plsY [WP_000188016.1] or D908_RS07195) or (D908_RS12680 and D908_RS03235)
   MetaNetX MNXR28665

103. isopentadecanoyl-1-acylglycerol-3-phosphate O-acyltransferase (ACOAAGPATI15), EC 2.3.1.51
   1-isopentadecanoyl-sn-glycerol 3-phosphate (13-methyl-tetradecanoyl, iso-C15) + fa3coa,Iso-C15:0 CoA Isopentadecanoyl-CoA → CoA + H+ + 1,2-diisopentadecanoyl-sn-glycerol 3-phosphate (13-methyl-tetradecanoyl, iso-C15)  (cytosol)
   Genes: D908_RS12960 or DYA86_RS06075 [WP_005523590.1] or D908_RS13060 or DYA86_RS08855 [WP_000561034.1] or DYA86_RS05965 [WP_005523571.1] or D908_RS14115
   MetaNetX MNXR28674

104. isopentadecanoyl-phosphatidate cytidylyltransferase (DASYNI15), EC 2.7.7.41
   CTP + H+ + 1,2-diisopentadecanoyl-sn-glycerol 3-phosphate (13-methyl-tetradecanoyl, iso-C15) → CDP-1,2-diisopentadecanoylglycerol (13-methyl-tetradecanoyl, iso-C15) + Diphosphate  (cytosol)
   Genes: DYA86_RS05960 [WP_000932186.1] or D908_RS13065 or D908_RS17215
   MetaNetX MNXR80504

105. isopentadecanoyl-CDPdiacylglycerolsn-glycerol-3-phosphate 3-phosphatidyltransferase (PGSAI15), EC 2.7.8.5
   CDP-1,2-diisopentadecanoylglycerol (13-methyl-tetradecanoyl, iso-C15) + Glycerol 3-phosphate → CMP + H+ + Phosphatidylglycerophosphate (13-methyltetradecanoyl, iso-C15)  (cytosol)
   Genes: D908_RS13070 or DYA86_RS05955 [WP_005523569.1] or D908_RS09635 or pgsA [WP_001211973.1]
   MetaNetX MNXR28719

106. isopentadecanoyl-Phosphatidylglycerophosphate phosphohydrolase (PGPPI15), EC 3.1.3.27
   H2O + Phosphatidylglycerophosphate (13-methyltetradecanoyl, iso-C15) → Phosphatidylglycerol (13-methyltetradecanoyl, iso-C15) + phosphate  (cytosol)
   Genes: (pgpA [WP_005522402.1] or D908_RS17175) or D908_RS07020
   MetaNetX MNXR28725

107. isopentadecanoyl-CDPdiacylglycerol-serine O-phosphatidyltransferase (PSSAI15), EC 2.7.8.8
   CDP-1,2-diisopentadecanoylglycerol (13-methyl-tetradecanoyl, iso-C15) + L-serine → CMP + H+ + Phosphatidylserine (13-methyl-tetradecanoyl, iso-C15)  (cytosol)
   Genes: D908_RS04395
   MetaNetX MNXR28686

108. isopentadecanoyl-phosphatidylserine decarboxylase (PSDI15), EC 4.1.1.65
   H+ + Phosphatidylserine (13-methyl-tetradecanoyl, iso-C15) → CO2 + Phosphatidylethanolamine (13-methyl-tetradecanoyl, iso-C15)  (cytosol)
   Genes: D908_RS18605 or asd [WP_000357927.1]
   MetaNetX MNXR28692

109. isohexadecanoyl-glycerol-3-phosphate O-acyltransferase (G3PATI16), EC 2.3.1.15
   Glycerol 3-phosphate + H+ + fa6coa,Iso-C16:0 CoA Isohexadecanoyl-CoA → 1-isohexadecanoyl-sn-glycerol 3-phosphate (14-methyl-pentadecanoyl, iso-C16) + CoA  (cytosol)
   Genes: (D908_RS07195 or plsY [WP_000188016.1]) or (D908_RS03235 and D908_RS12680)
   MetaNetX MNXR28667

110. isohexadecanoyl-1-acylglycerol-3-phosphate O-acyltransferase (ACOAAGPATI16), EC 2.3.1.51
   1-isohexadecanoyl-sn-glycerol 3-phosphate (14-methyl-pentadecanoyl, iso-C16) + fa6coa,Iso-C16:0 CoA Isohexadecanoyl-CoA → CoA + H+ + 1,2-diisohexadecanoyl-sn-glycerol 3-phosphate (14-methyl-pentadecanoyl, iso-C16)  (cytosol)
   Genes: D908_RS14115 or DYA86_RS05965 [WP_005523571.1] or DYA86_RS08855 [WP_000561034.1] or D908_RS13060 or DYA86_RS06075 [WP_005523590.1] or D908_RS12960
   MetaNetX MNXR28676

111. isohexadecanoyl-phosphatidate cytidylyltransferase (DASYNI16), EC 2.7.7.41
   CTP + H+ + 1,2-diisohexadecanoyl-sn-glycerol 3-phosphate (14-methyl-pentadecanoyl, iso-C16) → CDP-1,2-diisohexadecanoylglycerol (14-methyl-pentadecanoyl, iso-C16) + Diphosphate  (cytosol)
   Genes: D908_RS13065 or D908_RS17215 or DYA86_RS05960 [WP_000932186.1]
   MetaNetX MNXR80506

112. isohexadecanoyl-CDPdiacylglycerolsn-glycerol-3-phosphate 3-phosphatidyltransferase (PGSAI16), EC 2.7.8.5
   CDP-1,2-diisohexadecanoylglycerol (14-methyl-pentadecanoyl, iso-C16) + Glycerol 3-phosphate → CMP + H+ + Phosphatidylglycerophosphate (14-methylpentadecanoyl, iso-C16)  (cytosol)
   Genes: DYA86_RS05955 [WP_005523569.1] or D908_RS13070 or pgsA [WP_001211973.1] or D908_RS09635
   MetaNetX MNXR28721

113. isohexadecanoyl-Phosphatidylglycerophosphate phosphohydrolase (PGPPI16), EC 3.1.3.27
   H2O + Phosphatidylglycerophosphate (14-methylpentadecanoyl, iso-C16) → Phosphatidylglycerol (14-methylpentadecanoyl, iso-C16) + phosphate  (cytosol)
   Genes: (D908_RS17175 or pgpA [WP_005522402.1]) or D908_RS07020
   MetaNetX MNXR28727

114. isohexadecanoyl-CDPdiacylglycerol-serine O-phosphatidyltransferase (PSSAI16), EC 2.7.8.8
   CDP-1,2-diisohexadecanoylglycerol (14-methyl-pentadecanoyl, iso-C16) + L-serine → CMP + H+ + Phosphatidylserine (14-methyl-pentadecanoyl, iso-C16)  (cytosol)
   Genes: D908_RS04395
   MetaNetX MNXR28688

115. isohexadecanoyl-phosphatidylserine decarboxylase (PSDI16), EC 4.1.1.65
   H+ + Phosphatidylserine (14-methyl-pentadecanoyl, iso-C16) → CO2 + Phosphatidylethanolamine (14-methyl-pentadecanoyl, iso-C16)  (cytosol)
   Genes: D908_RS18605 or asd [WP_000357927.1]
   MetaNetX MNXR28694

116. isoheptadecanoyl-glycerol-3-phosphate O-acyltransferase (G3PATI17), EC 2.3.1.15
   Glycerol 3-phosphate + fa11coa, Iso-C17:0 CoA Isoheptadecanoyl-CoA → 1-isoheptadecanoyl-sn-glycerol 3-phosphate (15-methyl-hexadecanoyl, iso-C17) + CoA  (cytosol)
   Genes: (D908_RS07195 or plsY [WP_000188016.1]) or (D908_RS03235 and D908_RS12680)
   MetaNetX MNXR28662

117. isoheptadecanoyl-1-acylglycerol-3-phosphate O-acyltransferase (ACOAAGPATI17), EC 2.3.1.51
   1-isoheptadecanoyl-sn-glycerol 3-phosphate (15-methyl-hexadecanoyl, iso-C17) + fa11coa, Iso-C17:0 CoA Isoheptadecanoyl-CoA → CoA + 1,2-diisoheptadecanoyl-sn-glycerol 3-phosphate (15-methyl-hexadecanoyl, iso-C17)  (cytosol)
   Genes: DYA86_RS08855 [WP_000561034.1] or D908_RS12960 or DYA86_RS06075 [WP_005523590.1] or D908_RS13060 or D908_RS14115 or DYA86_RS05965 [WP_005523571.1]
   MetaNetX MNXR28672

118. isoheptadecanoyl-phosphatidate cytidylyltransferase (DASYNI17), EC 2.7.7.41
   CTP + H+ + 1,2-diisoheptadecanoyl-sn-glycerol 3-phosphate (15-methyl-hexadecanoyl, iso-C17) → CDP-1,2-diisoheptadecanoylglycerol (15-methyl-hexadecanoyl, iso-C17) + Diphosphate  (cytosol)
   Genes: D908_RS13065 or D908_RS17215 or DYA86_RS05960 [WP_000932186.1]
   MetaNetX MNXR80501

119. isoheptadecanoyl-CDPdiacylglycerolsn-glycerol-3-phosphate 3-phosphatidyltransferase (PGSAI17), EC 2.7.8.5
   CDP-1,2-diisoheptadecanoylglycerol (15-methyl-hexadecanoyl, iso-C17) + Glycerol 3-phosphate → CMP + H+ + Phosphatidylglycerophosphate (15-methyl-hexadecanoyl, iso-C17)  (cytosol)
   Genes: pgsA [WP_001211973.1] or D908_RS09635 or D908_RS13070 or DYA86_RS05955 [WP_005523569.1]
   MetaNetX MNXR28716

120. isoheptadecanoyl-Phosphatidylglycerophosphate phosphohydrolase (PGPPI17), EC 3.1.3.27
   H2O + Phosphatidylglycerophosphate (15-methyl-hexadecanoyl, iso-C17) → Phosphatidylglycerol (15-methyl-hexadecanoyl, iso-C17) + phosphate  (cytosol)
   Genes: (pgpA [WP_005522402.1] or D908_RS17175) or D908_RS07020
   MetaNetX MNXR28722

121. isoheptadecanoyl-CDPdiacylglycerol-serine O-phosphatidyltransferase (PSSAI17), EC 2.7.8.8
   CDP-1,2-diisoheptadecanoylglycerol (15-methyl-hexadecanoyl, iso-C17) + L-serine → CMP + H+ + Phosphatidylserine (15-methyl-hexadecanoyl, iso-C17)  (cytosol)
   Genes: D908_RS04395
   MetaNetX MNXR28683

122. isoheptadecanoyl-phosphatidylserine decarboxylase (PSDI17), EC 4.1.1.65
   H+ + Phosphatidylserine (15-methyl-hexadecanoyl, iso-C17) → CO2 + Phosphatidylethanolamine (15-methyl-hexadecanoyl, iso-C17)  (cytosol)
   Genes: D908_RS18605 or asd [WP_000357927.1]
   MetaNetX MNXR28689

123. Glycerol-3-Phosphate Dehydrogenase (NAD) (G3PD1), EC 1.1.1.94
   Glycerol 3-phosphate + NAD+ ⇌ Dihydroxyacetone phosphate + H+ + NADH  (cytosol)
   Genes: D908_RS10240 or D908_RS10240
   MetaNetX MNXR2438

124. Acyl-CoA:glycerone-phosphate O-acyltransferase (GPOAT)
   Acyl coenzyme A + Dihydroxyacetone phosphate ⇌ 1-acylglycerone 3-phosphate(2-) + CoA + H+  (cytosol)
   Genes: D908_RS15600 or metA [WP_001122737.1]

125. glycerol-3-phosphate dehydrogenase (NADP) (G3PD2), EC 1.1.1.94
   Glycerol 3-phosphate + NADP+ → Dihydroxyacetone phosphate + H+ + NADPH  (cytosol)
   Genes: D908_RS10240 or D908_RS10240
   Rhea 11099; KEGG R00844; MetaNetX MNXR99877

126. glycerol-3-phosphate dehydrogenase (ubiquinone-8) (G3PD5), EC 1.1.99.5
   Glycerol 3-phosphate + Ubiquinone-8 → Dihydroxyacetone phosphate + Ubiquinol-8  (cytosol)
   Genes: gpsA [WP_005524349.1] or glpD [WP_005525837.1]
   MetaNetX MNXR69074

127. glycerol-3-phosphate dehydrogenase (menaquinone-8) (G3PD6), EC 1.1.99.5
   Glycerol 3-phosphate + Menaquinone 8 → Dihydroxyacetone phosphate + Menaquinol 8  (cytosol)
   Genes: D908_RS05470 or (D908_RS05895 and (glpB [WP_005525704.1] or D908_RS05900))
   MetaNetX MNXR26706

128. glycerol-3-phosphate dehydrogenase (demethylmenaquinone-8) (G3PD7), EC 1.1.99.5
   2-Demethylmenaquinone 8 + Glycerol 3-phosphate → 2-Demethylmenaquinol 8 + Dihydroxyacetone phosphate  (cytosol)
   Genes: D908_RS05470 or (D908_RS05895 and (D908_RS05900 or glpB [WP_005525704.1]))
   MetaNetX MNXR69075

129. glycerol 3 phosphate dehydrogenase FAD irreversible (G3PD8i)
   FAD + Glycerol 3-phosphate → Dihydroxyacetone phosphate + FADH2  (cytosol)
   Genes: (D908_RS05900 or glpB [WP_005525704.1]) or D908_RS05470 or D908_RS05895 or (glpD [WP_005525837.1] or gpsA [WP_005524349.1])

130. Phosphatidylserine syntase (n-C14:0) (PSSA140), EC 2.7.8.8
   CDP-1,2-ditetradecanoylglycerol + L-serine → CMP + H+ + phosphatidylserine (ditetradecanoyl, n-C14:0)  (cytosol)
   Genes: D908_RS04395
   MetaNetX MNXR69813

131. Phosphatidylserine decarboxylase (n-C14:0) (PSD140), EC 4.1.1.65
   H+ + phosphatidylserine (ditetradecanoyl, n-C14:0) → CO2 + phosphatidylethanolamine (ditetradecanoyl, n-C14:0)  (cytosol)
   Genes: asd [WP_000357927.1] or D908_RS18605
   MetaNetX MNXR69802

132. N-Acyl-L-amino-acid amidohydrolase (ALAAH)
   N-Acyl-L-amino acid + H2O ⇌ R total + H+ + L-2-Amino acid  (cytosol)
   Genes: dapE [WP_005527133.1]

133. 6-carboxyhexanoate-CoA ligase (CHCOAL), EC 6.2.1.14
   ATP + CoA + Pimelate → AMP + Pimeloyl-CoA + Diphosphate  (cytosol)
   MetaNetX MNXR1141

134. diacylglycerol kinase (n-C12:0) (DAGK120), EC 2.7.1.107
   1,2-Diacyl-sn-glycerol (didodecanoyl, n-C12:0) + ATP → ADP + H+ + 1,2-didodecanoyl-sn-glycerol 3-phosphate  (cytosol)
   Genes: DYA86_RS21270 [WP_000682925.1] or D908_RS05780
   MetaNetX MNXR94179

135. diacylglycerol kinase (n-C14:0) (DAGK140), EC 2.7.1.107
   1,2-Diacyl-sn-glycerol (ditetradecanoyl, n-C14:0) + ATP → ADP + H+ + 1,2-ditetradecanoyl-sn-glycerol 3-phosphate  (cytosol)
   Genes: D908_RS05780 or DYA86_RS21270 [WP_000682925.1]
   MetaNetX MNXR94180

136. diacylglycerol kinase (n-C14:1) (DAGK141), EC 2.7.1.107
   1,2-Diacyl-sn-glycerol (ditetradec-7-enoyl, n-C14:1) + ATP → ADP + H+ + 1,2-ditetradec-7-enoyl-sn-glycerol 3-phosphate  (cytosol)
   Genes: DYA86_RS21270 [WP_000682925.1] or D908_RS05780
   MetaNetX MNXR94181

137. diacylglycerol kinase (n-C16:0) (DAGK160), EC 2.7.1.107
   1,2-Diacyl-sn-glycerol (dihexadecanoyl, n-C16:0) + ATP → ADP + H+ + 1,2-dihexadecanoyl-sn-glycerol 3-phosphate  (cytosol)
   Genes: D908_RS05780 or DYA86_RS21270 [WP_000682925.1]
   MetaNetX MNXR82117

138. diacylglycerol kinase (n-C16:1) (DAGK161), EC 2.7.1.107
   1,2-Diacyl-sn-glycerol (dihexadec-9-enoyl, n-C16:1) + ATP → ADP + H+ + 1,2-dihexadec-9-enoyl-sn-glycerol 3-phosphate  (cytosol)
   Genes: DYA86_RS21270 [WP_000682925.1] or D908_RS05780
   MetaNetX MNXR94182

139. diacylglycerol kinase (n-C18:0) (DAGK180), EC 2.7.1.107
   1,2-Diacyl-sn-glycerol (dioctadecanoyl, n-C18:0) + ATP → ADP + H+ + 1,2-dioctadecanoyl-sn-glycerol 3-phosphate  (cytosol)
   Genes: D908_RS05780 or DYA86_RS21270 [WP_000682925.1]
   MetaNetX MNXR94183

140. diacylglycerol kinase (n-C18:1) (DAGK181), EC 2.7.1.107
   1,2-Diacyl-sn-glycerol (dioctadec-11-enoyl, n-C18:1) + ATP → ADP + H+ + 1,2-dioctadec-11-enoyl-sn-glycerol 3-phosphate  (cytosol)
   Genes: DYA86_RS21270 [WP_000682925.1] or D908_RS05780
   MetaNetX MNXR94184

141. Ethanolamine-Phosphate Cytidylyltransferase (EPCTX), EC 2.7.7.14
   (2-Aminoethyl)phosphonate + CTP + H+ → CMP-2-aminoethylphosphonate + Diphosphate  (cytosol)
   Genes: D908_RS11130

142. Glycerophosphodiester Phosphodiesterase (Glycerophosphocholine) (GPDDA1), EC 3.1.4.2, 3.1.4.46
   sn-Glycero-3-phosphocholine + H2O → Choline + Glycerol 3-phosphate + H+  (cytosol)
   Genes: DYA86_RS04095 [WP_001139214.1] or WP_032467577.1 or D908_RS11375 or D908_RS15360
   Rhea 16064; KEGG R01030; MetaNetX MNXR100410

143. Choline dehydrogenase (NADP) (CHOLDH)
   Choline + NADP+ ⇌ betaine aldehyde + H+ + NADPH  (cytosol)
   Genes: D908_RS06235 or D908_RS05245 or yiaY [WP_000199488.1] or DYA86_RS15850 [WP_005522077.1]

144. Phosphatidylcholine:Sterol O-Acyltransferase (HMR_0634), EC 2.3.1.43
   cholesterol + Phosphatidylcholine → lysophosphatidylcholine + cholesterol ester  (cytosol)
   Genes: bioF [WP_005527888.1] or D908_RS00310
   Rhea 21207; KEGG R02114

145. anteisoheptadecanoyl-Diacylglycerol kinase (IAHDGK), EC 2.7.1.107
   1,2-Dianteisoheptadecanoyl-sn-glycerol + ATP → ADP + H+ + 1,2-dianteisoheptadecanoyl-sn-glycerol 3-phosphate (14-methyl-hexadecanoyl, anteiso-C17)  (cytosol)
   Genes: D908_RS05780 or DYA86_RS21270 [WP_000682925.1]
   MetaNetX MNXR28711

146. anteisopentadecanoyl-Diacylglycerol kinase (IAPDGK), EC 2.7.1.107
   1,2-Dianteisopentadecanoyl-sn-glycerol + ATP → ADP + H+ + 1,2-dianteisopentadecanoyl-sn-glycerol 3-phosphate (12-methyl-tetradecanoyl, anteiso-C15)  (cytosol)
   Genes: DYA86_RS21270 [WP_000682925.1] or D908_RS05780
   MetaNetX MNXR28714

147. isoheptadecanoyl-Diacylglycerol kinase (IHDGK), EC 2.7.1.107
   1,2-Diisoheptadecanoyl-sn-glycerol + ATP → ADP + H+ + 1,2-diisoheptadecanoyl-sn-glycerol 3-phosphate (15-methyl-hexadecanoyl, iso-C17)  (cytosol)
   Genes: DYA86_RS21270 [WP_000682925.1] or D908_RS05780
   MetaNetX MNXR28710

148. isohexadecanoyl-Diacylglycerol kinase (IHXDGK), EC 2.7.1.107
   1,2-Diisohexadecanoyl-sn-glycerol + ATP → ADP + H+ + 1,2-diisohexadecanoyl-sn-glycerol 3-phosphate (14-methyl-pentadecanoyl, iso-C16)  (cytosol)
   Genes: D908_RS05780 or DYA86_RS21270 [WP_000682925.1]
   MetaNetX MNXR28715

149. isopentadecanoyl-Diacylglycerol kinase (IPDGK), EC 2.7.1.107
   1,2-Diisopentadecanoyl-sn-glycerol + ATP → ADP + H+ + 1,2-diisopentadecanoyl-sn-glycerol 3-phosphate (13-methyl-tetradecanoyl, iso-C15)  (cytosol)
   Genes: DYA86_RS21270 [WP_000682925.1] or D908_RS05780
   MetaNetX MNXR28713

150. isotetradecanoyl-Diacylglycerol kinase (ITDGK), EC 2.7.1.107
   1,2-Diisotetradecanoyl-sn-glycerol + ATP → ADP + H+ + 1,2-diisotetradecanoyl-sn-glycerol 3-phosphate (12-methyl-tridecanoyl, iso-C14)  (cytosol)
   Genes: D908_RS05780 or DYA86_RS21270 [WP_000682925.1]
   MetaNetX MNXR28712

151. Lysophospholipase L1 (2-acylglycerophosphoethanolamine, n-C12:0) (LPLIPAL1E120), EC 3.1.1.5
   1-Acyl-sn-glycero-3-phosphoethanolamine (n-C12:0) + H2O → laurate + sn-Glycero-3-phosphoethanolamine + H+  (cytosol)
   Genes: D908_RS06640 or WP_005525404.1
   MetaNetX MNXR94194

152. Glycerophosphodiester phosphodiesterase (Glycerophosphoethanolamine) (GPDDA2), EC 3.1.4.46
   sn-Glycero-3-phosphoethanolamine + H2O → Ethanolamine + Glycerol 3-phosphate + H+  (cytosol)
   Genes: D908_RS15360 or WP_032467577.1 or D908_RS11375 or DYA86_RS04095 [WP_001139214.1]
   MetaNetX MNXR2803

153. Lysophospholipase L1 (2-acylglycerophosphoethanolamine, n-C14:0) (LPLIPAL1E140), EC 3.1.1.5
   1-Acyl-sn-glycero-3-phosphoethanolamine (n-C14:0) + H2O → sn-Glycero-3-phosphoethanolamine + H+ + tetradecanoate (n-C14:0)  (cytosol)
   Genes: WP_005525404.1 or D908_RS06640
   MetaNetX MNXR3277

154. Lysophospholipase L1 (2-acylglycerophosphoethanolamine, n-C14:1) (LPLIPAL1E141), EC 3.1.1.5
   1-Acyl-sn-glycero-3-phosphoethanolamine (n-C14:1) + H2O → sn-Glycero-3-phosphoethanolamine + H+ + tetradecenoate (n-C14:1)  (cytosol)
   Genes: D908_RS06640 or WP_005525404.1
   MetaNetX MNXR94195

155. Lysophospholipase L1 (2-acylglycerophosphoethanolamine, n-C16:0) (LPLIPAL1E160), EC 3.1.1.5
   1-Acyl-sn-glycero-3-phosphoethanolamine (n-C16:0) + H2O → sn-Glycero-3-phosphoethanolamine + H+ + Hexadecanoate (n-C16:0)  (cytosol)
   Genes: D908_RS06640 or WP_005525404.1
   MetaNetX MNXR3279

156. Lysophospholipase L1 (2-acylglycerophosphoethanolamine, n-C16:1) (LPLIPAL1E161), EC 3.1.1.5
   1-Acyl-sn-glycero-3-phosphoethanolamine (n-C16:1) + H2O → sn-Glycero-3-phosphoethanolamine + H+ + Hexadecenoate (n-C16:1)  (cytosol)
   Genes: WP_005525404.1 or D908_RS06640
   MetaNetX MNXR94196

157. Lysophospholipase L1 (2-acylglycerophosphoethanolamine, n-C18:0) (LPLIPAL1E180), EC 3.1.1.5
   1-Acyl-sn-glycero-3-phosphoethanolamine (n-C18:0) + H2O → sn-Glycero-3-phosphoethanolamine + H+ + octadecanoate (n-C18:0)  (cytosol)
   Genes: D908_RS06640 or WP_005525404.1
   MetaNetX MNXR80382

158. Lysophospholipase L1 (2-acylglycerophosphoethanolamine, n-C18:1) (LPLIPAL1E181), EC 3.1.1.5
   1-Acyl-sn-glycero-3-phosphoethanolamine (n-C18:1) + H2O → sn-Glycero-3-phosphoethanolamine + H+ + octadecenoate (n-C18:1)  (cytosol)
   Genes: WP_005525404.1 or D908_RS06640
   MetaNetX MNXR80383

159. Lysophospholipase L1 (2-acylglycerophosphoglycerol, n-C12:0) (LPLIPAL1G120), EC 3.1.1.5
   1-Acyl-sn-glycero-3-phosphoglycerol (n-C12:0) + H2O → laurate + Glycerophosphoglycerol + H+  (cytosol)
   Genes: WP_005525404.1 or D908_RS06640
   MetaNetX MNXR94197

160. Glycerophosphodiester phosphodiesterase (Glycerophosphoglycerol) (GPDDA4), EC 3.1.4.46
   Glycerophosphoglycerol + H2O → Glycerol 3-phosphate + Glycerol + H+  (cytosol)
   Genes: WP_032467577.1 or D908_RS11375 or DYA86_RS04095 [WP_001139214.1] or D908_RS15360
   MetaNetX MNXR69183

161. Lysophospholipase L1 (2-acylglycerophosphoglycerol, n-C14:0) (LPLIPAL1G140), EC 3.1.1.5
   1-Acyl-sn-glycero-3-phosphoglycerol (n-C14:0) + H2O → Glycerophosphoglycerol + H+ + tetradecanoate (n-C14:0)  (cytosol)
   Genes: WP_005525404.1 or D908_RS06640
   MetaNetX MNXR94198

162. Lysophospholipase L1 (2-acylglycerophosphoglycerol, n-C14:1) (LPLIPAL1G141), EC 3.1.1.5
   1-Acyl-sn-glycero-3-phosphoglycerol (n-C14:1) + H2O → Glycerophosphoglycerol + H+ + tetradecenoate (n-C14:1)  (cytosol)
   Genes: D908_RS06640 or WP_005525404.1
   MetaNetX MNXR94199

163. Lysophospholipase L1 (2-acylglycerophosphoglycerol, n-C16:0) (LPLIPAL1G160), EC 3.1.1.5
   1-Acyl-sn-glycero-3-phosphoglycerol (n-C16:0) + H2O → Glycerophosphoglycerol + H+ + Hexadecanoate (n-C16:0)  (cytosol)
   Genes: D908_RS06640 or WP_005525404.1
   MetaNetX MNXR94200

164. Lysophospholipase L1 (2-acylglycerophosphoglycerol, n-C16:1) (LPLIPAL1G161), EC 3.1.1.5
   1-Acyl-sn-glycero-3-phosphoglycerol (n-C16:1) + H2O → Glycerophosphoglycerol + H+ + Hexadecenoate (n-C16:1)  (cytosol)
   Genes: D908_RS06640 or WP_005525404.1
   MetaNetX MNXR94201

165. Lysophospholipase L1 (2-acylglycerophosphoglycerol, n-C18:0) (LPLIPAL1G180), EC 3.1.1.5
   1-Acyl-sn-glycero-3-phosphoglycerol (n-C18:0) + H2O → Glycerophosphoglycerol + H+ + octadecanoate (n-C18:0)  (cytosol)
   Genes: WP_005525404.1 or D908_RS06640
   MetaNetX MNXR94202

166. Lysophospholipase L1 (2-acylglycerophosphoglycerol, n-C18:1) (LPLIPAL1G181), EC 3.1.1.5
   1-Acyl-sn-glycero-3-phosphoglycerol (n-C18:1) + H2O → Glycerophosphoglycerol + H+ + octadecenoate (n-C18:1)  (cytosol)
   Genes: D908_RS06640 or WP_005525404.1
   MetaNetX MNXR69346

167. Lysophospholipase L2 (2-acylglycerophosphotidate, n-C12:0) (LPLIPAL2A120), EC 3.1.1.5
   2-dodecanoyl-sn-glycerol 3-phosphate + H2O → laurate + Glycerol 3-phosphate + 2 H+  (cytosol)
   Genes: D908_RS06640 or WP_005525404.1
   MetaNetX MNXR69347

168. Lysophospholipase L2 (2-acylglycerophosphotidate, n-C14:0) (LPLIPAL2A140), EC 3.1.1.5
   2-tetradecanoyl-sn-glycerol 3-phosphate + H2O → Glycerol 3-phosphate + 2 H+ + tetradecanoate (n-C14:0)  (cytosol)
   Genes: D908_RS06640 or WP_005525404.1
   MetaNetX MNXR69348

169. Lysophospholipase L2 (2-acylglycerophosphotidate, n-C14:1) (LPLIPAL2A141), EC 3.1.1.5
   2-tetradec-7-enoyl-sn-glycerol 3-phosphate + H2O → Glycerol 3-phosphate + 2 H+ + tetradecenoate (n-C14:1)  (cytosol)
   Genes: D908_RS06640 or WP_005525404.1
   MetaNetX MNXR69349

170. Lysophospholipase L2 (2-acylglycerophosphotidate, n-C16:0) (LPLIPAL2A160), EC 3.1.1.5
   2-hexadecanoyl-sn-glycerol 3-phosphate + H2O → Glycerol 3-phosphate + 2 H+ + Hexadecanoate (n-C16:0)  (cytosol)
   Genes: WP_005525404.1 or D908_RS06640
   MetaNetX MNXR83224

171. Lysophospholipase L2 (2-acylglycerophosphotidate, n-C16:1) (LPLIPAL2A161), EC 3.1.1.5
   2-hexadec-9-enoyl-sn-glycerol 3-phosphate + H2O → Glycerol 3-phosphate + 2 H+ + Hexadecenoate (n-C16:1)  (cytosol)
   Genes: D908_RS06640 or WP_005525404.1
   MetaNetX MNXR80385

172. Lysophospholipase L2 (2-acylglycerophosphotidate, n-C18:0) (LPLIPAL2A180), EC 3.1.1.5
   2-octadecanoyl-sn-glycerol 3-phosphate + H2O → Glycerol 3-phosphate + 2 H+ + octadecanoate (n-C18:0)  (cytosol)
   Genes: D908_RS06640 or WP_005525404.1
   MetaNetX MNXR83225

173. Lysophospholipase L2 (2-acylglycerophosphotidate, n-C18:1) (LPLIPAL2A181), EC 3.1.1.5
   2-octadec-11-enoyl-sn-glycerol 3-phosphate + H2O → Glycerol 3-phosphate + 2 H+ + octadecenoate (n-C18:1)  (cytosol)
   Genes: WP_005525404.1 or D908_RS06640
   MetaNetX MNXR69352

174. Lysophospholipase L2 (2-acylglycerophosphoethanolamine, n-C12:0) (LPLIPAL2E120), EC 3.1.1.5
   2-Acyl-sn-glycero-3-phosphoethanolamine (n-C12:0) + H2O → laurate + sn-Glycero-3-phosphoethanolamine + H+  (cytosol)
   Genes: D908_RS06640 or WP_005525404.1
   MetaNetX MNXR94217

175. Lysophospholipase L2 (2-acylglycerophosphoethanolamine, n-C14:0) (LPLIPAL2E140), EC 3.1.1.5
   2-Acyl-sn-glycero-3-phosphoethanolamine (n-C14:0) + H2O → sn-Glycero-3-phosphoethanolamine + H+ + tetradecanoate (n-C14:0)  (cytosol)
   Genes: D908_RS06640 or WP_005525404.1
   MetaNetX MNXR3312

176. Lysophospholipase L2 (2-acylglycerophosphoethanolamine, n-C14:1) (LPLIPAL2E141), EC 3.1.1.5
   2-Acyl-sn-glycero-3-phosphoethanolamine (n-C14:1) + H2O → sn-Glycero-3-phosphoethanolamine + H+ + tetradecenoate (n-C14:1)  (cytosol)
   Genes: D908_RS06640 or WP_005525404.1
   MetaNetX MNXR94218

177. Lysophospholipase L2 (2-acylglycerophosphoethanolamine, n-C16:0) (LPLIPAL2E160), EC 3.1.1.5
   2-Acyl-sn-glycero-3-phosphoethanolamine (n-C16:0) + H2O → sn-Glycero-3-phosphoethanolamine + H+ + Hexadecanoate (n-C16:0)  (cytosol)
   Genes: D908_RS06640 or WP_005525404.1
   MetaNetX MNXR69370

178. Lysophospholipase L2 (2-acylglycerophosphoethanolamine, n-C16:1) (LPLIPAL2E161), EC 3.1.1.5
   2-Acyl-sn-glycero-3-phosphoethanolamine (n-C16:1) + H2O → sn-Glycero-3-phosphoethanolamine + H+ + Hexadecenoate (n-C16:1)  (cytosol)
   Genes: WP_005525404.1 or D908_RS06640
   MetaNetX MNXR94219

179. Lysophospholipase L2 (2-acylglycerophosphoethanolamine, n-C18:0) (LPLIPAL2E180), EC 3.1.1.5
   2-Acyl-sn-glycero-3-phosphoethanolamine (n-C18:0) + H2O → sn-Glycero-3-phosphoethanolamine + H+ + octadecanoate (n-C18:0)  (cytosol)
   Genes: D908_RS06640 or WP_005525404.1
   MetaNetX MNXR69371

180. Lysophospholipase L2 (2-acylglycerophosphoethanolamine, n-C18:1) (LPLIPAL2E181), EC 3.1.1.5
   2-Acyl-sn-glycero-3-phosphoethanolamine (n-C18:1) + H2O → sn-Glycero-3-phosphoethanolamine + H+ + octadecenoate (n-C18:1)  (cytosol)
   Genes: WP_005525404.1 or D908_RS06640
   MetaNetX MNXR94220

181. Lysophospholipase L2 (2-acylglycerophosphoglycerol, n-C12:0) (LPLIPAL2G120), EC 3.1.1.5
   2-Acyl-sn-glycero-3-phosphoglycerol (n-C12:0) + H2O → laurate + Glycerophosphoglycerol + H+  (cytosol)
   Genes: D908_RS06640 or WP_005525404.1
   MetaNetX MNXR94221

182. Lysophospholipase L2 (2-acylglycerophosphoglycerol, n-C14:0) (LPLIPAL2G140), EC 3.1.1.5
   2-Acyl-sn-glycero-3-phosphoglycerol (n-C14:0) + H2O → Glycerophosphoglycerol + H+ + tetradecanoate (n-C14:0)  (cytosol)
   Genes: WP_005525404.1 or D908_RS06640
   MetaNetX MNXR94222

183. Lysophospholipase L2 (2-acylglycerophosphoglycerol, n-C14:1) (LPLIPAL2G141), EC 3.1.1.5
   2-Acyl-sn-glycero-3-phosphoglycerol (n-C14:1) + H2O → Glycerophosphoglycerol + H+ + tetradecenoate (n-C14:1)  (cytosol)
   Genes: WP_005525404.1 or D908_RS06640
   MetaNetX MNXR94223

184. Lysophospholipase L2 (2-acylglycerophosphoglycerol, n-C16:0) (LPLIPAL2G160), EC 3.1.1.5
   2-Acyl-sn-glycero-3-phosphoglycerol (n-C16:0) + H2O → Glycerophosphoglycerol + H+ + Hexadecanoate (n-C16:0)  (cytosol)
   Genes: WP_005525404.1 or D908_RS06640
   MetaNetX MNXR94224

185. Lysophospholipase L2 (2-acylglycerophosphoglycerol, n-C16:1) (LPLIPAL2G161), EC 3.1.1.5
   2-Acyl-sn-glycero-3-phosphoglycerol (n-C16:1) + H2O → Glycerophosphoglycerol + H+ + Hexadecenoate (n-C16:1)  (cytosol)
   Genes: WP_005525404.1 or D908_RS06640
   MetaNetX MNXR94225

186. Lysophospholipase L2 (2-acylglycerophosphoglycerol, n-C18:0) (LPLIPAL2G180), EC 3.1.1.5
   2-Acyl-sn-glycero-3-phosphoglycerol (n-C18:0) + H2O → Glycerophosphoglycerol + H+ + octadecanoate (n-C18:0)  (cytosol)
   Genes: WP_005525404.1 or D908_RS06640
   MetaNetX MNXR94226

187. Lysophospholipase L2 (2-acylglycerophosphoglycerol, n-C18:1) (LPLIPAL2G181), EC 3.1.1.5
   2-Acyl-sn-glycero-3-phosphoglycerol (n-C18:1) + H2O → Glycerophosphoglycerol + H+ + octadecenoate (n-C18:1)  (cytosol)
   Genes: WP_005525404.1 or D908_RS06640
   MetaNetX MNXR94227

188. CTP:N-methylethanolamine-phosphate cytidylyltransferase (MEAPCT)
   N-methylethanolaminium phosphate(1-) + CTP + H+ ⇌ CDP-N-methylethanolamine + Diphosphate  (cytosol)
   Genes: D908_RS03210 or ispD [WP_005526806.1]

189. Serine-phosphoethanolamine ethanolaminephosphohydrolase (SERPEAPH)
   H2O + Serine phosphoethanolamine ⇌ O-phosphonatoethanaminium(1-) + H+ + L-serine  (cytosol)
   Genes: D908_RS16445

190. Phosphoethanolamine Cytidyltransferase (PETHCT), EC 2.7.7.14
   CTP + O-phosphonatoethanaminium(1-) + H+ → CDP-ethanolamine(1-) + Diphosphate  (cytosol)
   Genes: D908_RS11130
   Rhea 24595; KEGG R02038; MetaNetX MNXR102498

191. Alkyl Acylglycerol Phosphoethanolamine Transferase (AGLPET)
   1-alkyl 2-acylglycerol + CDP-ethanolamine(1-) + H+ → 1-alkyl 2-acylglycerol 3-phosphoethanolamine + CMP + H2O  (cytosol)
   Genes: D908_RS16585 or mraY [WP_000587846.1]